One subsystem of AGORA2 Streptococcus pyogenes SSI 1, a genome-scale metabolic model of Streptococcus pyogenes SSI 1, version 2.01: 3 reactions and 3 genes.

- 6,7-dihydrobiopterin + H+ + NADH → NAD+ + 5,6,7,8-tetrahydrobiopterin in the cytosol. 6, 7-Dihydropteridine Reductase (EC 1.5.1.34), encoded by SPS_RS04990 or SPS_RS07740.
- GTP + H2O → 7,8-dihydroneopterin 3-triphosphate(4-) + Formate + H+ in the cytosol. GTP Cyclohydrolase I (EC 3.5.4.16), encoded by SPS_RS05030.
- 6,7-dihydrobiopterin + H+ + NADPH → NADP+ + 5,6,7,8-tetrahydrobiopterin in the cytosol. NADPH:6, 7-Dihydropteridine Oxidoreductase Ec:1.5.1.34, encoded by SPS_RS07740 or SPS_RS04990.

Genes: SPS_RS04990, SPS_RS07740, SPS_RS05030

Subsystem: Tetrahydrobiopterin metabolism